One subsystem of Roseibacterium-elongatum (paromita98/RECONSTRUCTION-OF-GENOME-SCALE-METABOLIC-MODEL), a genome-scale metabolic model of Roseicyclus elongatus: 3 reactions and 1 gene.

reaction | equation | compartment | EC | gene rule | PMID
rxn04674 | S-Adenosyl-L-methionine + Demethylphylloquinone => H+ + S-Adenosyl-homocysteine + Vitamin K1 | cytosol | 2.1.1.163 | NZ_CP004372_1_1295038_1295823 | -
S-adenosylmethione:2-demthylmenaquinole methyltransferase (menaquinone 8) | S-Adenosyl-L-methionine + 2-Demethylmenaquinol 8 => H+ + S-Adenosyl-homocysteine + Menaquinol 8 | cytosol | 2.1.1.163 | NZ_CP004372_1_1295038_1295823 | -
RXN-9220 | S-Adenosyl-L-methionine + 2-[(2E,6E,10E,14E,18E)-3,7,11,15,19,23-hexamethyltetracosa-2,6,10,14,18,22-hexaen-1-yl]naphthalene-1,4-diol => H+ + S-Adenosyl-homocysteine + Menaquinol6 | cytosol | 2.1.1.163 | NZ_CP004372_1_1295038_1295823 | -

Subsystem: menaquinol-13 biosynthesis